Biosynthesis of unsaturated fatty acids in Agrobacterium vitis (strain S4 / ATCC BAA-846)
Subsystem of Path2Models BMID000000141684, a genome-scale metabolic model of Agrobacterium vitis (strain S4 / ATCC BAA-846). It holds 11 reactions and 23 genes.
The model assigns no subsystems; reactions are grouped by the KEGG pathway of their KEGG reaction, so a group may be only a fragment of its pathway. Arrows are two-way because the pipeline did not curate directions.

1. R07765 (MNXR1839_i), EC 1.3.1.93
   H(+) + NADH(2-) + (2E)-Octadecenoyl-[acp] ⇌ Octadecanoyl-[acyl-carrier protein] + NAD(+)  (intracellular)
   Genes: Avi_0179 or Avi_1021

2. R07764 (MNXR148_i), EC 4.2.1.134
   H2O + (2E)-Octadecenoyl-[acp] ⇌ 3-Hydroxyoctadecanoyl-[acp]  (intracellular)
   Genes: Avi_2030 or Avi_2514

3. R07763 (MNXR192_i), EC 1.1.1.100
   H(+) + 3-Oxostearoyl-[acp] + NADPH ⇌ 3-Hydroxyoctadecanoyl-[acp] + NADP(+)  (intracellular)
   Genes: Avi_1391 or Avi_1528 or Avi_2420 or Avi_5308 or Avi_5877 or Avi_5878 or Avi_9206

4. R07759 (MNXR60504_i), EC 1.1.1.-, 1.1.1.211, 1.1.1.330
   H(+) + 3-oxooctadecanoyl-CoA(4-) + NADPH ⇌ 3-hydroxyoctadecanoyl-CoA(4-) + NADP(+)  (intracellular)
   Genes: Avi_1391 or Avi_1528 or Avi_2420 or Avi_5308 or Avi_5877 or Avi_5878 or Avi_9206

5. R07760 (MNXR55317_i), EC 4.2.1.-, 4.2.1.134, 4.2.1.17, 4.2.1.74
   H2O + trans-2-octadecenoyl-CoA(4-) ⇌ 3-hydroxyoctadecanoyl-CoA(4-)  (intracellular)

6. R07762 (MNXR36453_i), EC 2.3.1.179, 2.3.1.199, 2.3.1.41
   CO(2) + 3-Oxostearoyl-[acp] + holo-[acyl-carrier protein] ⇌ carboxyacetyl-[acyl-carrier protein] + palmitoyl-[acyl-carrier protein]  (intracellular)
   Genes: Avi_1531 or Avi_2033 or Avi_2035 or Avi_0180 or Avi_3386

7. R07951 (MNXR44311_i), EC 4.2.1.-
   H2O + (2E,6Z,9Z,12Z,15Z,18Z)-Tetracosahexa-2,6,9,12,15,18-enoyl-CoA ⇌ (6Z,9Z,12Z,15Z,18Z)-3-Hydroxytetracosapenta-6,9,12,15,18-enoyl-CoA  (intracellular)
   Genes: Avi_0597

8. Palmitoyl-CoA hydrolase (MNXR1988_i), EC 3.1.2.2, 3.1.2.22
   H2O + palmitoyl-CoA ⇌ H(+) + palmitate + CoA  (intracellular)
   Genes: Avi_6255 or Avi_4240 or Avi_4178 or Avi_0535 or Avi_7687 or MetaCyc_GH2Y_111_MONOMER

9. Stearoyl-CoA hydrolase (MNXR1990_i), EC 3.1.2.2, 3.1.2.20
   H2O + stearoyl-CoA(4-) ⇌ H(+) + CoA + stearate  (intracellular)
   Genes: Avi_4240 or Avi_4178

10. Oleoyl-CoA hydrolase (MNXR1991_i), EC 3.1.2.-, 3.1.2.2, 3.1.2.20
   H2O + oleoyl-CoA(4-) ⇌ H(+) + CoA + oleate  (intracellular)
   Genes: Avi_4240 or Avi_4178

11. R07935 (MNXR44302_i), EC 4.2.1.-, 4.2.1.74
   H2O + (2E,6Z,9Z,12Z,15Z,18Z,21Z)-Tetracosahepta-2,6,9,12,15,18,21-enoyl- CoA ⇌ (6Z,9Z,12Z,15Z,18Z,21Z)-3-Hydroxytetracosahexa-6,9,12,15,18,21- enoyl-CoA  (intracellular)
   Genes: Avi_0597